Transport, extracellular in Staphylococcus epidermidis BVS058A4 (part 2 of 2)
Subsystem of AGORA2 Staphylococcus epidermidis BVS058A4, a genome-scale metabolic model of Staphylococcus epidermidis BVS058A4, version 2.01. It holds 167 reactions and 138 genes.

reaction | equation | compartment | EC | gene rule | PMID
Glycyl-L-proline transport via ABC system | ATP [cytosol] + Glycylproline [extracellular space] + H2O [cytosol] -> ADP [cytosol] + Glycylproline [cytosol] + H+ [cytosol] + phosphate [cytosol] | several | - | HMPREF9281_RS10445 or HMPREF9281_RS10455 or HMPREF9281_RS10450 or HMPREF9281_RS04275 or (HMPREF9281_RS00080 or HMPREF9281_RS10440) | -
Glycyl-L-tyrosine transport via ABC system | ATP [cytosol] + Glycyl-L-tyrosine [extracellular space] + H2O [cytosol] -> ADP [cytosol] + Glycyl-L-tyrosine [cytosol] + H+ [cytosol] + phosphate [cytosol] | several | - | HMPREF9281_RS10445 or HMPREF9281_RS10455 or HMPREF9281_RS10450 or HMPREF9281_RS04275 or (HMPREF9281_RS00080 or HMPREF9281_RS10440) | -
Glycine Reversible Transport via Proton Symport | Glycine [extracellular space] + H+ [extracellular space] <-> Glycine [cytosol] + H+ [cytosol] | several | - | 883130.3.1202_7.peg or 883130.3.1324_7.peg or 883130.3.969_7.peg | -
H2O Transport via Diffusion | H2O [extracellular space] <-> H2O [cytosol] | several | - | - | -
Heme transport via ABC system | ATP [cytosol] + H2O [cytosol] + Protoheme [extracellular space] -> ADP [cytosol] + H+ [cytosol] + Protoheme [cytosol] + phosphate [cytosol] | several | 3.6.3.41 | HMPREF9281_RS02015 and HMPREF9281_RS02020 and HMPREF9281_RS02025 | -
Mercury (Hg+2) ABC transporter | ATP [cytosol] + H2O [cytosol] + Hg2+ [cytosol] -> ADP [cytosol] + H+ [cytosol] + Hg2+ [extracellular space] + phosphate [cytosol] | several | - | HMPREF9281_RS03940 | -
Transport of L-Histidine by Y+ Transporter | L-histidine [cytosol] <-> L-histidine [extracellular space] | several | - | 883130.3.1299_16.peg | -
Hydroxymethylpyrimidine transport via ABC | 4-Amino-5-hydroxymethyl-2-methylpyrimidine [extracellular space] + ATP [cytosol] + H2O [cytosol] -> 4-Amino-5-hydroxymethyl-2-methylpyrimidine [cytosol] + ADP [cytosol] + H+ [cytosol] + phosphate [cytosol] | several | - | 883130.3.396_28.peg or 883130.3.397_29.peg | -
L-isoleucine reversible transport via proton symport | H+ [extracellular space] + L-isoleucine [extracellular space] <-> H+ [cytosol] + L-isoleucine [cytosol] | several | - | HMPREF9281_RS04330 or HMPREF9281_RS08560 or HMPREF9281_RS11725 | -
Transport of L-Isoleucine  via Sodium Symport | L-isoleucine [extracellular space] + Sodium [extracellular space] -> L-isoleucine [cytosol] + Sodium [cytosol] | several | - | 883130.3.1541_27.peg or 883130.3.702_27.peg | -
Indole-3-pyruvate decarboxylase | H+ + Indolepyruvate <-> CO2 + indol-3-ylacetaldehyde | cytosol | 4.1.1.43, 4.1.1.74 | HMPREF9281_RS04885 | -
Inosine Transport in via Proton Symport, Reversible | H+ [extracellular space] + Inosine [extracellular space] <-> H+ [cytosol] + Inosine [cytosol] | several | - | HMPREF9281_RS02990 | -
Lactose transport via PEP:Pyr PTS | Lactose [extracellular space] + Phosphoenolpyruvate [cytosol] -> Lactose 6-phosphate [cytosol] + Pyruvate [cytosol] | several | 2.8.3.1 | HMPREF9281_RS01950 or HMPREF9281_RS01945 or HMPREF9281_RS01950 | -
L-leucine reversible transport via proton symport | H+ [extracellular space] + L-leucine [extracellular space] <-> H+ [cytosol] + L-leucine [cytosol] | several | - | HMPREF9281_RS04330 or HMPREF9281_RS08560 or HMPREF9281_RS11725 | -
Transport of L-Leucine via Sodium Symport | L-leucine [extracellular space] + Sodium [extracellular space] -> L-leucine [cytosol] + Sodium [cytosol] | several | - | 883130.3.1541_27.peg or 883130.3.702_27.peg | -
L-Lactate Reversible Transport via Proton Symport | H+ [extracellular space] + L-lactate [extracellular space] <-> H+ [cytosol] + L-lactate [cytosol] | several | - | HMPREF9281_RS05710 | -
na1[c]/malate symporter | L-malate [extracellular space] + Sodium [extracellular space] <-> L-malate [cytosol] + Sodium [cytosol] | several | - | HMPREF9281_RS04505 | -
L-malate reversible transport via proton symport | H+ [extracellular space] + L-malate [extracellular space] <-> H+ [cytosol] + L-malate [cytosol] | several | - | HMPREF9281_RS04505 | -
maltose transport via ABC system | ATP [cytosol] + H2O [cytosol] + Maltose [extracellular space] -> ADP [cytosol] + H+ [cytosol] + Maltose [cytosol] + phosphate [cytosol] | several | 3.6.3.19 | HMPREF9281_RS08480 | -
maltose transport via PEP:Pyr PTS | Maltose [extracellular space] + Phosphoenolpyruvate [cytosol] -> Maltose 6-phosphate [cytosol] + Pyruvate [cytosol] | several | - | unknown genes and HMPREF9281_RS10010 and unknown gene | -
mannose transport via ABC transporter | ATP [cytosol] + H2O [cytosol] + D-Mannose [extracellular space] -> ADP [cytosol] + H+ [cytosol] + D-Mannose [cytosol] + phosphate [cytosol] | several | - | - | -
D-mannose transport via PEP:Pyr PTS | D-Mannose [extracellular space] + Phosphoenolpyruvate [cytosol] -> D-Mannose 6-phosphate [cytosol] + Pyruvate [cytosol] | several | - | unknown gene and HMPREF9281_RS04810 and HMPREF9281_RS10010 and HMPREF9281_RS04810 and HMPREF9281_RS04810 | -
L-methionyl-L-alanine transport via ABC system | ATP [cytosol] + H2O [cytosol] + L-methionyl-L-alanine [extracellular space] -> ADP [cytosol] + H+ [cytosol] + L-methionyl-L-alanine [cytosol] + phosphate [cytosol] | several | - | HMPREF9281_RS10445 or HMPREF9281_RS10455 or HMPREF9281_RS10450 or HMPREF9281_RS04275 or (HMPREF9281_RS00080 or HMPREF9281_RS10440) | -
D-methionine transport via ABC system | ATP [cytosol] + H2O [cytosol] + D-Methionine [extracellular space] -> ADP [cytosol] + H+ [cytosol] + D-Methionine [cytosol] + phosphate [cytosol] | several | - | (WP_002476482.1 or gmpC or HMPREF9281_RS10815 or HMPREF9281_RS03310) and (HMPREF9281_RS03315 or HMPREF9281_RS10820) and unknown gene | -
L-methionine S-oxide transport via ABC system | ATP [cytosol] + H2O [cytosol] + L-Methionine Sulfoxide [extracellular space] -> ADP [cytosol] + H+ [cytosol] + L-Methionine Sulfoxide [cytosol] + phosphate [cytosol] | several | - | (HMPREF9281_RS10820 or HMPREF9281_RS03315) and unknown gene and (WP_002476482.1 or gmpC or HMPREF9281_RS10815 or HMPREF9281_RS03310) | -
L-methionine R-oxide transport via ABC system | ATP [cytosol] + H2O [cytosol] + L-methionine-R-sulfoxide [extracellular space] -> ADP [cytosol] + H+ [cytosol] + L-methionine-R-sulfoxide [cytosol] + phosphate [cytosol] | several | - | unknown gene and (HMPREF9281_RS03315 or HMPREF9281_RS10820) and (WP_002476482.1 or gmpC or HMPREF9281_RS10815 or HMPREF9281_RS03310) | -
L-methionine transport via ABC system | ATP [cytosol] + H2O [cytosol] + L-methionine [extracellular space] -> ADP [cytosol] + H+ [cytosol] + L-methionine [cytosol] + phosphate [cytosol] | several | - | 883130.3.1763_23.peg or 883130.3.1764_24.peg or 883130.3.235_23.peg or 883130.3.236_24.peg or 883130.3.237_25.peg | -
L-methionine reversible transport via proton symport | H+ [extracellular space] + L-methionine [extracellular space] <-> H+ [cytosol] + L-methionine [cytosol] | several | - | 883130.3.1291.peg | -
Menaquinone Secretion/ Uptake (Menaquinone 8) | Menaquinone 8 [cytosol] <-> Menaquinone 8 [extracellular space] | several | - | - | -
mannitol transport via PEP:Pyr PTS | D-Mannitol [extracellular space] + Phosphoenolpyruvate [cytosol] -> D-Mannitol 1-phosphate [cytosol] + Pyruvate [cytosol] | several | - | HMPREF9281_RS10010 and unknown genes | -
manganese transport via ABC system | ATP [cytosol] + H2O [cytosol] + Mn2+ [extracellular space] -> ADP [cytosol] + H+ [cytosol] + Mn2+ [cytosol] + phosphate [cytosol] | several | 3.6.3.35 | HMPREF9281_RS11795 and HMPREF9281_RS11805 and unknown gene and HMPREF9281_RS11800 | -
manganese transport in via proton symport | H+ [extracellular space] + Mn2+ [extracellular space] -> H+ [cytosol] + Mn2+ [cytosol] | several | - | HMPREF9281_RS09905 | -
Menaquinone 7 secretion | Menaquinone 7 [cytosol] -> Menaquinone 7 [extracellular space] | several | - | - | -
Nicotinic acid transport by proton symport reversible | H+ [cytosol] + Nicotinate [cytosol] <-> H+ [extracellular space] + Nicotinate [extracellular space] | several | - | - | -
sodium transport out via proton antiport | H+ [extracellular space] + Sodium [cytosol] -> H+ [cytosol] + Sodium [extracellular space] | several | - | HMPREF9281_RS06255 or (HMPREF9281_RS11810 or HMPREF9281_RS10370 or WP_002476359.1) or ((HMPREF9281_RS05385 or WP_002477139.1) and (WP_002476359.1 or HMPREF9281_RS10370 or HMPREF9281_RS11810)) | -
Transport of Ammonium ion | Ammonium [extracellular space] <-> Ammonium [cytosol] | several | 3.2.1.18 | - | -
nitrate transport in via nitrite antiport | Nitrite [cytosol] + Nitrate [extracellular space] -> Nitrite [extracellular space] + Nitrate [cytosol] | several | - | 883130.3.1234_9.peg | -
O2 transport in via diffusion | O2 [extracellular space] -> O2 [cytosol] | several | - | - | -
Oxalate secretion by diffusion | oxalate(2-) [cytosol] -> oxalate(2-) [extracellular space] | several | - | - | -
Lead (Pb+2) ABC transporter | ATP [cytosol] + H2O [cytosol] + Lead [cytosol] -> ADP [cytosol] + H+ [cytosol] + Lead [extracellular space] + phosphate [cytosol] | several | - | HMPREF9281_RS03940 | -
pimelate transport via diffusion, reversible | Pimelate [extracellular space] <-> Pimelate [cytosol] | several | - | - | -
phosphate transport via ABC system | ATP [cytosol] + H2O [cytosol] + phosphate [extracellular space] -> ADP [cytosol] + H+ [cytosol] + 2 phosphate [cytosol] | several | 3.6.3.27 | HMPREF9281_RS08660 and HMPREF9281_RS08665 and HMPREF9281_RS08670 and HMPREF9281_RS08655 | -
Transport of Orthophosphate | H+ [extracellular space] + phosphate [extracellular space] <-> H+ [cytosol] + phosphate [cytosol] | several | 3.2.1.18 | HMPREF9281_RS11680 | -
Pantothenate sodium symporter | Sodium [extracellular space] + (R)-Pantothenate [extracellular space] -> Sodium [cytosol] + (R)-Pantothenate [cytosol] | several | - | 883130.3.1969.peg | -
Diphosphate export via proton symport | H+ [cytosol] + Diphosphate [cytosol] -> H+ [extracellular space] + Diphosphate [extracellular space] | several | - | HMPREF9281_RS11680 | -
proline transporter | Sodium [extracellular space] + L-proline [extracellular space] <-> Sodium [cytosol] + L-proline [cytosol] | several | - | HMPREF9281_RS02290 | -
Putrescine-ABC transport | ATP [cytosol] + H2O [cytosol] + Putrescine [extracellular space] -> ADP [cytosol] + H+ [cytosol] + phosphate [cytosol] + Putrescine [cytosol] | several | 3.6.3.31 | HMPREF9281_RS09920 and HMPREF9281_RS09925 and HMPREF9281_RS09930 and unknown genes and HMPREF9281_RS09935 | -
Pyridoxal transport via ECF transporter | ATP [cytosol] + H2O [cytosol] + Pyridoxal [extracellular space] -> ADP [cytosol] + H+ [cytosol] + phosphate [cytosol] + Pyridoxal [cytosol] | several | - | - | -
riboflavin transport in via proton symport reversible | H+ [extracellular space] + Riboflavin [extracellular space] <-> H+ [cytosol] + Riboflavin [cytosol] | several | - | HMPREF9281_RS08190 | -
salicin transport via PEP:Pyr PTS | Phosphoenolpyruvate [cytosol] + Salicin [extracellular space] -> Pyruvate [cytosol] + Salicin 6-phosphate [cytosol] | several | - | unknown genes and HMPREF9281_RS10010 | -
D sorbitol transport via PEPPyr PTS | Phosphoenolpyruvate [cytosol] + D-glucitol [extracellular space] -> Pyruvate [cytosol] + D-Sorbitol 6-phosphate [cytosol] | several | - | HMPREF9281_RS10010 and HMPREF9281_RS00820 and unknown gene and HMPREF9281_RS00815 and HMPREF9281_RS00825 | -
L-serine reversible transport via proton symport | H+ [extracellular space] + L-serine [extracellular space] <-> H+ [cytosol] + L-serine [cytosol] | several | - | HMPREF9281_RS05355 or HMPREF9281_RS05965 or HMPREF9281_RS07250 | -
Siroheme transport via ABC system | ATP [cytosol] + H2O [cytosol] + Siroheme [extracellular space] -> ADP [cytosol] + H+ [cytosol] + phosphate [cytosol] + Siroheme [cytosol] | several | - | - | -
sulfate transport in via proton symport | H+ [extracellular space] + sulfate [extracellular space] <-> H+ [cytosol] + sulfate [cytosol] | several | - | HMPREF9281_RS00565 | -
spermidine transport via ABC system | ATP [cytosol] + H2O [cytosol] + Spermidine [extracellular space] -> ADP [cytosol] + H+ [cytosol] + phosphate [cytosol] + Spermidine [cytosol] | several | 3.6.3.31 | unknown genes and HMPREF9281_RS09935 and HMPREF9281_RS09920 and HMPREF9281_RS09925 and HMPREF9281_RS09930 | -
succinate transport via proton symport | H+ [extracellular space] + Succinate [extracellular space] <-> H+ [cytosol] + Succinate [cytosol] | several | - | - | -
sucrose transport via PEP:Pyr PTS | Phosphoenolpyruvate [cytosol] + Sucrose [extracellular space] -> Pyruvate [cytosol] + Sucrose 6-phosphate [cytosol] | several | 2.7.1.69 | HMPREF9281_RS05760 and HMPREF9281_RS10010 and HMPREF9281_RS05760 and unknown gene | -
Thymidine Transport in via Proton Symport Reversible | H+ [extracellular space] + Thymidine [extracellular space] <-> H+ [cytosol] + Thymidine [cytosol] | several | - | HMPREF9281_RS02990 | -
thiamine transport via ABC system | ATP [cytosol] + H2O [cytosol] + Thiamin [extracellular space] -> ADP [cytosol] + H+ [cytosol] + phosphate [cytosol] + Thiamin [cytosol] | several | - | 883130.3.1507_23.peg | -
L-threonine reversible transport via proton symport | H+ [extracellular space] + L-threonine [extracellular space] <-> H+ [cytosol] + L-threonine [cytosol] | several | - | - | -
trehalose transport via PEP:Pyr PTS | Phosphoenolpyruvate [cytosol] + Trehalose [extracellular space] -> Pyruvate [cytosol] + alpha,alpha-Trehalose 6-phosphate [cytosol] | several | 2.7.1.69 | unknown gene and HMPREF9281_RS10010 and unknown genes | -
uracil transport in via proton symport | H+ [extracellular space] + uracil [extracellular space] -> H+ [cytosol] + uracil [cytosol] | several | - | HMPREF9281_RS09560 | -
Urea Transport via Facilitate Diffusion | Urea [extracellular space] <-> Urea [cytosol] | several | - | HMPREF9281_RS01580 | -
Uridine Transport in via Proton Symport Reversible | H+ [extracellular space] + Uridine [extracellular space] <-> H+ [cytosol] + Uridine [cytosol] | several | - | HMPREF9281_RS02990 | -
L-valine reversible transport via proton symport | H+ [extracellular space] + L-valine [extracellular space] <-> H+ [cytosol] + L-valine [cytosol] | several | - | HMPREF9281_RS04330 or HMPREF9281_RS08560 or HMPREF9281_RS11725 | -
L-Valine Transport in via Sodium Symport | Sodium [extracellular space] + L-valine [extracellular space] -> Sodium [cytosol] + L-valine [cytosol] | several | - | 883130.3.1541_27.peg or 883130.3.702_27.peg | -
xanthine transport in via proton symport | H+ [extracellular space] + Xanthine [extracellular space] -> H+ [cytosol] + Xanthine [cytosol] | several | - | 883130.3.1739.peg | -
zinc transport via ABC system | ATP [cytosol] + H2O [cytosol] + Zinc [extracellular space] -> ADP [cytosol] + H+ [cytosol] + phosphate [cytosol] + Zinc [cytosol] | several | 3.6.3.5 | HMPREF9281_RS07870 and (HMPREF9281_RS06270 or HMPREF9281_RS04210) and HMPREF9281_RS07865 | -
Major Facilitator (Mfs) Tcdb:2.A.18.6.3 | L-glutamate [extracellular space] + Sodium [extracellular space] -> L-glutamate [cytosol] + Sodium [cytosol] | several | - | HMPREF9281_RS05610 | -
Y+Lat2 Utilized Transport | L-arginine [extracellular space] + Ornithine [cytosol] <-> L-arginine [cytosol] + Ornithine [extracellular space] | several | - | 883130.3.1427.peg or 883130.3.1531.peg | -
Major Facilitator(MFS) TCDB:2.A.1.14.6 | Chloride [extracellular space] <-> Chloride [cytosol] | several | - | - | -
7-Aminoclonazepam transport, reversible, hypothetical reaction | 7-Aminoclonazepam [extracellular space] <-> 7-Aminoclonazepam [cytosol] | several | - | - | -
7-Amino Nitrozepam transport, reversible, hypothetical reaction | 7-Amino Nitrozepam [extracellular space] <-> 7-Amino Nitrozepam [cytosol] | several | - | - | -
Chloramphenicol transport, reversible, hypothetical reaction | Chloramphenicol [extracellular space] <-> Chloramphenicol [cytosol] | several | - | - | -
Clonazepam transport, reversible, hypothetical reaction | Clonazepam [extracellular space] <-> Clonazepam [cytosol] | several | - | - | -
Nitrosochloramphenicol transport, reversible, hypothetical reaction | Nitrosochloramphenicol [extracellular space] <-> Nitrosochloramphenicol [cytosol] | several | - | - | -
Nitrazepam transport, reversible, hypothetical reaction | Nitrazepam, Benzalin, Neozepam [extracellular space] <-> Nitrazepam, Benzalin, Neozepam [cytosol] | several | - | - | -
Copper transport via ABC system | ATP [cytosol] + Cu2+ [extracellular space] + H2O [cytosol] -> ADP [cytosol] + Cu2+ [cytosol] + H+ [cytosol] + phosphate [cytosol] | several | 3.6.3.4 | HMPREF9281_RS06500 or HMPREF9281_RS03940 or WP_002477378.1 | -
Copper export via ATPase | ATP [cytosol] + Cu2+ [cytosol] + H2O [cytosol] -> ADP [cytosol] + Cu2+ [extracellular space] + H+ [cytosol] + phosphate [cytosol] | several | 3.6.3, 3.6.3.4 | WP_002477378.1 or HMPREF9281_RS06500 or HMPREF9281_RS03940 | -
Folate Transport by ABCa11 | ATP [cytosol] + Folate [cytosol] + H2O [cytosol] -> ADP [cytosol] + Folate [extracellular space] + H+ [cytosol] + phosphate [cytosol] | several | - | 883130.3.2049_26.peg or 883130.3.2050_27.peg or 883130.3.2051_27.peg | -
Folate transport via ECF transporter | ATP [cytosol] + Folate [extracellular space] + H2O [cytosol] -> ADP [cytosol] + Folate [cytosol] + H+ [cytosol] + phosphate [cytosol] | several | - | - | -
potassium transport via uniport reversible (facilitated diffusion) | potassium [extracellular space] <-> potassium [cytosol] | several | - | - | -
potassium proton antiporter irreversible | H+ [extracellular space] + potassium [cytosol] -> H+ [cytosol] + potassium [extracellular space] | several | - | HMPREF9281_RS09990 | -
ammonium transport out via K+ antiport | potassium [cytosol] + Ammonium [extracellular space] -> potassium [extracellular space] + Ammonium [cytosol] | several | - | HMPREF9281_RS03130 | -
magnesium transport via ABC system | ATP [cytosol] + H2O [cytosol] + magnesium [extracellular space] -> ADP [cytosol] + H+ [cytosol] + magnesium [cytosol] + phosphate [cytosol] | several | 3.6.3.2 | - | -
magnesium transport in/out via permease (no H+) | magnesium [cytosol] <-> magnesium [extracellular space] | several | - | WP_001829287.1 or (HMPREF9281_RS05755 or HMPREF9281_RS05620) | -
D-ribose transport out via ABC system | ATP [cytosol] + H2O [cytosol] + D-ribose [cytosol] -> ADP [cytosol] + H+ [cytosol] + phosphate [cytosol] + D-ribose [extracellular space] | several | - | unknown genes and HMPREF9281_RS06345 | -
D-ribose transport via ABC system | ATP [cytosol] + H2O [cytosol] + D-ribose [extracellular space] -> ADP [cytosol] + H+ [cytosol] + phosphate [cytosol] + D-ribose [cytosol] | several | 3.6.3.17 | (HMPREF9281_RS06345 and unknown genes or HMPREF9281_RS06350 | -